YK0001 (franciscozorrilla/melanie_screen_GEMs): Pyruvate metabolism
Organism: an organism or community that the file does not name
12 reactions and 10 genes.
The model file names no subsystems; reactions are grouped by the subsystem or pathway that their identifiers have in BiGG, VMH, KEGG or MetaCyc, so a group may be only a fragment of its pathway.

reaction | equation | compartment | EC | gene rule | PMID
ACKr: Acetate kinase | Acetate + ATP <=> Acetyl phosphate + ADP | cytosol | 2.7.2.15 | NZ_CP059048_1_2064 or NZ_CP059048_1_2065 | -
PTAr: Phosphotransacetylase | Acetyl-CoA + Phosphate <=> Acetyl phosphate + CoA | cytosol | 2.3.1.8 | NZ_CP059048_1_1677 | -
ACS: Acetyl-CoA synthetase | Acetate + ATP + CoA => Acetyl-CoA + AMP + Diphosphate | cytosol | 6.2.1.1 | NZ_CP059048_1_536 | -
ACALD: Acetaldehyde dehydrogenase (acetylating) | Acetaldehyde + CoA + NAD+ <=> Acetyl-CoA + H+ + NADH | cytosol | 1.2.1.10 | NZ_CP059048_1_2190 | -
ADHEr: Acetaldehyde dehydrogenase | Acetyl-CoA + 2 H+ + 2 NADH => CoA + Ethanol + 2 NAD+ | cytosol | - | NZ_CP059048_1_2190 | -
ALCD2x: Alcohol dehydrogenase (ethanol) | Ethanol + NAD+ <=> Acetaldehyde + H+ + NADH | cytosol | 1.1.1.71 | NZ_CP059048_1_1830 or NZ_CP059048_1_2190 | -
ALCD2ir: Alcohol dehydrogenase  reverse rxn  acetaldehyde   ethanol | Acetaldehyde + H+ + NADH => Ethanol + NAD+ | cytosol | 1.1.1.71 | NZ_CP059048_1_1830 or NZ_CP059048_1_2190 | -
ALR3: Aldose reductase (acetol) | Acetol + H+ + NADPH => (S)-Propane-1,2-diol + NADP+ | cytosol | - | - | -
LacR: Lactate racemase | L-Lactate <=> D-Lactate | cytosol | 5.1.2.1 | - | -
NAabcO: Sodium transport out via ABC system | ATP [cytosol] + H2O [cytosol] + Sodium [cytosol] => ADP [cytosol] + H+ [cytosol] + Phosphate [cytosol] + Sodium [extracellular space] | several | 3.6.3.15, 3.6.3.7 | NZ_CP059048_1_1797 | -
PFL: Pyruvate formate lyase | CoA + Pyruvate => Acetyl-CoA + Formate | cytosol | 2.3.1.54 | NZ_CP059048_1_1836 or NZ_CP059048_1_538 or (NZ_CP059048_1_1836 and NZ_CP059048_1_538) | -
POX2: Pyruvate Oxidase (2) | H+ + H2O + 1.5 O2 + Phosphate + Pyruvate => Acetyl phosphate + CO2 + 2 Hydrogen peroxide | cytosol | - | NZ_CP059048_1_2094 | -